Porphyrin and chlorophyll metabolism in an organism or community that the file does not name
Subsystem of ModelinRefCondition_udcpdp_c (bgoli/cbmpy-dev), a genome-scale metabolic model of an organism or community that the file does not name. It holds 19 reactions.
The model file names no subsystems; reactions are grouped by the subsystem or pathway that their identifiers have in BiGG, VMH, KEGG or MetaCyc, so a group may be only a fragment of its pathway.

reaction | equation | compartment | EC | gene rule | PMID
PC6AR: precorrin-6A reductase | H+ + NADPH + Precorrin 6A -> NADP+ + Precorrin 6B | cytosol | 1.3.1.54 | - | -
PC6YM: precorrin-6Y C5,15-methyltransferase (decarboxylating) | 2 S-Adenosyl-L-methionine + Precorrin 6B -> 2 H+ + CO2 + 2 S-Adenosyl-L-homocysteine + Precorrin 8 | cytosol | 2.1.1.132 | - | -
R05224: Hydrogenobyrinate  <=> Hydrogenobyrinate a,c diamide | 2 ATP + H2O + 2 L-Glutamine + Reduced ferredoxin + Hydrogenobyrinate -> 2 ADP + H+ + Diphosphate + 2 L-Glutamate + Oxidized ferredoxin + Hydrogenobyrinate a,c diamide | cytosol | - | - | -
CHPHYS: chlorophyll a synthase | H+ + Chlorophyllide a + Phytyl diphosphate -> Diphosphate + Chlorophyll a | cytosol | 2.5.1.62 | - | -
PC20M: precorrin-2 C20-methyltransferase | S-Adenosyl-L-methionine + dihydrosirohydrochlorin -> H+ + S-Adenosyl-L-homocysteine + Precorrin 3 A | cytosol | 2.1.1.130 | - | -
R05217: Precorrin 3A + Oxygen <=> Precorrin 3B | H+ + 0.5 O2 + Precorrin 3 A -> Precorrin 3B | cytosol | - | - | -
PC17M: precorrin-3B C17-methyltransferase | S-Adenosyl-L-methionine + Precorrin 3B -> 3 H+ + S-Adenosyl-L-homocysteine + Precorrin 4 | cytosol | 2.1.1.131 | - | -
PC11M: precorrin-4 C11-methyltransferase | S-Adenosyl-L-methionine + Precorrin 4 -> H+ + S-Adenosyl-L-homocysteine + Precorrin 5 | cytosol | 2.1.1.133 | - | -
CYRDAAT: cob(I)yrinic acid a,c-diamide adenosyltransferase | ATP + H+ + Cob(I)yrinate a,c diamide -> Adenosyl cobyrinate diamide + Inorganic triphosphate | cytosol | 2.5.1.17 | - | -
UPPDC2: uroporphyrinogen decarboxylase (uroporphyrinogen I) | 4 H+ + Uroporphyrinogen I -> 4 CO2 + Coproporphyrinogen I | cytosol | 4.1.1.37 | - | -
MPML: Mg-protoporphyrin IX magnesium-lyase | ATP + H2O + Protoporphyrin + magnesium <-> ADP + 3 H+ + Phosphate + Magnesium protoporphyrin | cytosol | 6.6.1.1 | - | -
MPOMT: S-adenosyl-L-methionine_magnesium-protoporphyrin-IX O-methyltransferase | S-Adenosyl-L-methionine + Magnesium protoporphyrin -> S-Adenosyl-L-homocysteine + Magnesium protoporphyrin monomethyl ester | cytosol | 2.1.1.11 | - | -
MPOMC2: magnesium-protoporphyrin-IX 13-monomethyl ester,NADPH_h2o oxidoreductase (hydroxylating) | H2O + NADP+ + Magnesium protoporphyrin monomethyl ester -> H+ + NADPH + 13(1)-Hydroxy-magnesium-protoporphyrin IX 13-monomethyl ester | cytosol | - | - | -
MPOMMM: magnesium-protoporphyrin-IX 13-monomethyl ester,NADPH_oxygen oxidoreductase (hydroxylating) | H+ + O2 + NADPH + 13(1)-Hydroxy-magnesium-protoporphyrin IX 13-monomethyl ester -> 2 H2O + NADP+ + 13(1)-Oxo-magnesium-protoporphyrin IX 13-monomethyl ester | cytosol | 1.14.13.81 | - | -
MPOMOR: magnesium-protoporphyrin-IX 13-monomethyl ester NADPH_oxygen oxidoreductase (hydroxylating) | H+ + O2 + NADPH + 13(1)-Oxo-magnesium-protoporphyrin IX 13-monomethyl ester -> 2 H2O + NADP+ + Divinylprotochlorophyllide | cytosol | 1.14.13.81 | - | -
DVOCHR: divinyl protochlorophyllide a 8-vinyl-reductase | H+ + NADPH + Divinylprotochlorophyllide -> NADP+ + Protochlorophyllide | cytosol | 1.3.1.75 | - | -
MPOMOR2: magnesium-protoporphyrin-IX 13-monomethyl ester,NADPH | NADP+ + 13(1)-Oxo-magnesium-protoporphyrin IX 13-monomethyl ester -> H+ + NADPH + Divinylprotochlorophyllide | cytosol | - | - | -
MPOMMM2: magnesium-protoporphyrin-IX 13-monomethyl ester,NADPH | NADP+ + 13(1)-Hydroxy-magnesium-protoporphyrin IX 13-monomethyl ester -> H+ + NADPH + 13(1)-Oxo-magnesium-protoporphyrin IX 13-monomethyl ester | cytosol | - | - | -
MPOMC1: magnesium-protoporphyrin-IX 13-monomethyl ester,NADPH_oxygen oxidoreductase (hydroxylating) | H+ + O2 + NADPH + Magnesium protoporphyrin monomethyl ester -> H2O + NADP+ + 13(1)-Hydroxy-magnesium-protoporphyrin IX 13-monomethyl ester | cytosol | 1.14.13.81 | - | -